Folate biosynthesis in Hahella chejuensis KCTC 2396
Subsystem of KBase model GCF_000012985.1, a genome-scale metabolic model of Hahella chejuensis KCTC 2396. It holds 15 reactions and 15 genes.
The model file names no subsystems; reactions are grouped by the subsystem or pathway that their identifiers have in BiGG, VMH, KEGG or MetaCyc, so a group may be only a fragment of its pathway.

1. 5,6,7,8-tetrahydrobiopterin:NAD+ oxidoreductase (rxn01313_c0), EC 1.5.1.34, 1.6.99.7
   NADH + H+ + Dihydrobiopterin ⇌ NAD + Tetrahydrobiopterin  (cytosol)
   Genes: HCH_RS16080 and HCH_RS11295

2. 5,6,7,8-tetrahydrobiopterin:NADP+ oxidoreductase (rxn01314_c0), EC 1.5.1.34
   NADPH + H+ + Dihydrobiopterin ⇌ NADP + Tetrahydrobiopterin  (cytosol)
   Genes: HCH_RS16080 and HCH_RS11295

3. chorismate:L-glutamine aminotransferase (rxn01257_c0), EC 2.6.1.85
   L-Glutamine + Chorismate ⇌ L-Glutamate + ADC  (cytosol)
   Genes: HCH_RS27555 or HCH_RS27555 or HCH_RS12040

4. 7,8-dihydropteroate:L-glutamate ligase (ADP-forming) (rxn01603_c0), EC 6.3.2.12, 6.3.2.17
   ATP + L-Glutamate + Dihydropteroate → ADP + Phosphate + H+ + Dihydrofolate  (cytosol)
   Genes: HCH_RS11060

5. Tetrahydrofolate:L-glutamate gamma-ligase (ADP-forming) (rxn00689_c0), EC 6.3.2.17
   ATP + L-Glutamate + Tetrahydrofolate → ADP + Phosphate + H+ + THF-L-glutamate  (cytosol)
   Genes: HCH_RS11060

6. 4-amino-4-deoxychorismate pyruvate-lyase (rxn03841_c0), EC 4.1.3.38
   ADC → Pyruvate + H+ + ABEE  (cytosol)
   Genes: HCH_RS09755

7. 2-amino-4-hydroxy-6-hydroxymethyl-7,8-dihydropteridine-diphosphate:4-aminobenzoate 2-amino-4-hydroxydihydropteridine-6-methenyltransferase (rxn02201_c0), EC 2.5.1.15
   ABEE + 2-Amino-4-hydroxy-6-hydroxymethyl-7-8-dihydropteridinediphosphate → PPi + H+ + Dihydropteroate  (cytosol)
   Genes: HCH_RS05540

8. 2-amino-4-hydroxy-6-hydroxymethyl-7,8-dihydropteridine:4-aminobenzoate 2-amino-4-hydroxydihydropteridine-6-methenyltransferase (rxn02200_c0), EC 2.5.1.15
   ABEE + 6-hydroxymethyl dihydropterin ⇌ H2O + Dihydropteroate  (cytosol)
   Genes: HCH_RS05540

9. GTP 8,9-hydrolase (rxn00302_c0), EC 3.5.4.16
   H2O + GTP → Formamidopyrimidine nucleoside triphosphate  (cytosol)
   Genes: HCH_RS02405 or HCH_RS07710

10. formamidopyrimidine nucleoside triphosphate amidohydrolase (rxn03419_c0), EC 3.5.4.16
   H2O + Formamidopyrimidine nucleoside triphosphate ⇌ Formate + H+ + 2,5-Diaminopyrimidine nucleoside triphosphate  (cytosol)
   Genes: HCH_RS02405 or HCH_RS07710

11. 2,5-Diaminopyrimidine nucleoside triphosphate mutase (rxn03421_c0), EC 3.5.4.16
   2,5-Diaminopyrimidine nucleoside triphosphate ⇌ 2,5-Diamino-6-(5'-triphosphoryl-3',4'-trihydroxy-2'-oxopentyl)- amino-4-oxopyrimidine  (cytosol)
   Genes: HCH_RS02405 or HCH_RS07710

12. 2-Amino-4-hydroxy-6-(erythro-1,2,3-trihydroxypropyl) dihydropteridine triphosphate hydrolase (rxn03174_c0), EC 3.5.4.16
   2,5-Diamino-6-(5'-triphosphoryl-3',4'-trihydroxy-2'-oxopentyl)- amino-4-oxopyrimidine → H2O + 7,8-Dihydroneopterin 3'-triphosphate  (cytosol)
   Genes: HCH_RS02405 or HCH_RS07710

13. 2-Amino-4-hydroxy-6-(erythro-1,2,3-trihydroxypropyl) dihydropteridine triphosphate phosphohydrolase (alkaline optimum) (rxn03167_c0), EC 3.1.3.1
   3 H2O + 7,8-Dihydroneopterin 3'-triphosphate → 3 Phosphate + 3 H+ + Dihydroneopterin  (cytosol)
   Genes: HCH_RS03025 and HCH_RS26120 and HCH_RS00610

14. 2-amino-4-hydroxy-6-(D-erythro-1,2,3-trihydroxypropyl)-7,8-dihydropteridine glycolaldehyde-lyase (rxn02504_c0), EC 4.1.2.25
   Dihydroneopterin ⇌ Glycolaldehyde + 6-hydroxymethyl dihydropterin  (cytosol)
   Genes: HCH_RS28260

15. ATP:2-amino-4-hydroxy-6-hydroxymethyl-7,8-dihydropteridine 6'-pyrophosphotransferase (rxn02503_c0), EC 2.7.6.3
   ATP + 6-hydroxymethyl dihydropterin ⇌ AMP + H+ + 2-Amino-4-hydroxy-6-hydroxymethyl-7-8-dihydropteridinediphosphate  (cytosol)
   Genes: HCH_RS28235 and HCH_RS28255

Genes: HCH_RS05540, HCH_RS28260, HCH_RS02405, HCH_RS07710, HCH_RS28235, HCH_RS28255, HCH_RS03025, HCH_RS26120, HCH_RS00610, HCH_RS16080, HCH_RS11295, HCH_RS09755, HCH_RS27555, HCH_RS12040, HCH_RS11060